# Metabolic pathways - Metabacillus rhizosphaerae (part 3 of 8)
KEGG pathway mrl01100
Organism: Metabacillus rhizosphaerae (Prokaryotes > Bacteria > Bacilli > Metabacillus)
Genes are placed on KEGG's reference pathway by orthology. The organism may not use every step.

## Glyoxylate cycle (module M00012, complete in this genome)
3) cis-Aconitate <=> Isocitrate. Reaction R01900 (acnA), as in step 2 of module M00009.
4) Isocitrate <=> Glyoxylate. Isocitrate <=> Succinate + Glyoxylate (R00479, EC 4.1.3.1). Catalysed by isocitrate/methylisocitrate lyase: aceA (WCV66_26250).
5) Acetyl-CoA + Glyoxylate <=> (S)-Malate. (S)-Malate + CoA <=> Acetyl-CoA + H2O + Glyoxylate (R00472, EC 2.3.3.9). Catalysed by malate synthase: aceB (WCV66_26255).
6) (S)-Malate <=> Oxaloacetate. Reaction R00342 (mdh), as in step 10 of module M00009.

## Adenine ribonucleotide degradation, AMP => Urate (module M00958, complete in this genome)
1) AMP <=> IMP. Reaction R00181. No gene is listed for this step.
2) IMP <=> Inosine. IMP + H2O <=> Inosine + Orthophosphate (R01126, EC 3.1.3.5). Catalysed by 5'-nucleotidase: WCV66_14415; 2',3'-cyclic-nucleotide 2'-phosphodiesterase / 3'-nucleotidase / 5'-nucleotidase: WCV66_20945.
3) From the substrate of step 1: AMP <=> Adenosine. AMP + H2O <=> Adenosine + Orthophosphate (R00183, EC 3.1.3.5). Catalysed by 5'-nucleotidase: WCV66_14415; 2',3'-cyclic-nucleotide 2'-phosphodiesterase / 3'-nucleotidase / 5'-nucleotidase: WCV66_20945.
4) Adenosine <=> Inosine. Adenosine + H2O <=> Inosine + Ammonia (R01560, EC 3.5.4.4). Catalysed by purine-nucleoside/S-methyl-5'-thioadenosine phosphorylase / adenosine deaminase: pgeF.
5) Inosine <=> Hypoxanthine. Inosine + Orthophosphate <=> Hypoxanthine + alpha-D-Ribose 1-phosphate (R01863, EC 2.4.2.1). Catalysed by purine-nucleoside phosphorylase: WCV66_12995; purine-nucleoside phosphorylase: deoD (WCV66_14135); purine-nucleoside/S-methyl-5'-thioadenosine phosphorylase / adenosine deaminase: pgeF; purine/pyrimidine-nucleoside phosphorylase: WCV66_15250.
6) Hypoxanthine <=> Xanthine. Hypoxanthine + NAD+ + H2O <=> Xanthine + NADH + H+ (R01768, EC 1.17.1.4). Catalysed by xanthine dehydrogenase molybdenum-binding subunit: pucD (WCV66_14785); xanthine dehydrogenase FAD-binding subunit: WCV66_14780; xanthine dehydrogenase iron-sulfur-binding subunit: WCV66_14790.
7) Xanthine <=> Urate. Xanthine + NAD+ + H2O <=> Urate + NADH + H+ (R02103, EC 1.17.1.4). Catalysed by xanthine dehydrogenase molybdenum-binding subunit: pucD; xanthine dehydrogenase FAD-binding subunit: WCV66_14780; xanthine dehydrogenase iron-sulfur-binding subunit: WCV66_14790.

## Guanine ribonucleotide biosynthesis, IMP => GDP,GTP (module M00050, complete in this genome)
1) IMP <=> Xanthosine 5'-phosphate. IMP + NAD+ + H2O <=> Xanthosine 5'-phosphate + NADH + H+ (R01130, EC 1.1.1.205). Catalysed by IMP dehydrogenase: guaB (WCV66_03435).
2) Xanthosine 5'-phosphate <=> GMP. ATP + Xanthosine 5'-phosphate + Ammonia <=> AMP + Diphosphate + GMP (R01230, EC 6.3.5.2). Catalysed by GMP synthase (glutamine-hydrolysing): guaA (WCV66_01865). Alternatively: ATP + Xanthosine 5'-phosphate + L-Glutamine + H2O <=> AMP + Diphosphate + GMP + L-Glutamate (R01231, EC 6.3.5.2). Catalysed by GMP synthase (glutamine-hydrolysing): guaA.
3) GMP <=> GDP. ATP + GMP <=> ADP + GDP (R00332, EC 2.7.4.8). Catalysed by guanylate kinase: gmk (WCV66_20075).
4) GDP <=> GTP. ATP + GDP <=> ADP + GTP (R00330, EC 2.7.4.6). Catalysed by nucleoside-diphosphate kinase: ndk.

## Pyrimidine ribonucleotide biosynthesis, UMP => UDP/UTP,CDP/CTP (module M00052, complete in this genome)
1) UMP <=> UDP. ATP + UMP <=> ADP + UDP (R00158, EC 2.7.4.22). Catalysed by uridylate kinase: pyrH (WCV66_19665).
2) UDP <=> UTP. ATP + UDP <=> ADP + UTP (R00156, EC 2.7.4.6). Catalysed by nucleoside-diphosphate kinase: ndk.
3) UTP <=> CTP. ATP + UTP + Ammonia <=> ADP + Orthophosphate + CTP (R00571, EC 6.3.4.2). Catalysed by CTP synthase: WCV66_04645. Alternatively: ATP + UTP + L-Glutamine + H2O <=> ADP + Orthophosphate + CTP + L-Glutamate (R00573, EC 6.3.4.2). Catalysed by CTP synthase: WCV66_04645.
4) CTP <=> CDP. ATP + CDP <=> ADP + CTP (R00570, EC 2.7.4.6). Catalysed by nucleoside-diphosphate kinase: ndk.

## Pentose phosphate pathway, oxidative phase, glucose-6P => ribulose-5P (module M00006, complete in this genome)
1) beta-D-Glucose 6-phosphate <=> D-Glucono-1,5-lactone 6-phosphate. beta-D-Glucose 6-phosphate + NADP+ <=> D-Glucono-1,5-lactone 6-phosphate + NADPH + H+ (R02736, EC 1.1.1.363, 1.1.1.49). Catalysed by glucose-6-phosphate 1-dehydrogenase: zwf (WCV66_12845), zwf (WCV66_15425). Alternatively: beta-D-Glucose 6-phosphate + NAD+ <=> D-Glucono-1,5-lactone 6-phosphate + NADH + H+ (R10907, EC 1.1.1.363). Catalysed by glucose-6-phosphate 1-dehydrogenase: zwf.
2) D-Glucono-1,5-lactone 6-phosphate <=> 6-Phospho-D-gluconate. D-Glucono-1,5-lactone 6-phosphate + H2O <=> 6-Phospho-D-gluconate (R02035, EC 3.1.1.31). Catalysed by 6-phosphogluconolactonase: WCV66_22155.
3) 6-Phospho-D-gluconate <=> D-Ribulose 5-phosphate. 6-Phospho-D-gluconate + NADP+ <=> D-Ribulose 5-phosphate + CO2 + NADPH + H+ (R01528, EC 1.1.1.44). Catalysed by 6-phosphogluconate dehydrogenase: gnd (WCV66_03775), gndA (WCV66_12840), gnd (WCV66_15430). Alternatively: 6-Phospho-D-gluconate + NAD+ <=> D-Ribulose 5-phosphate + CO2 + NADH + H+ (R10221, EC 1.1.1.343). Catalysed by 6-phosphogluconate dehydrogenase: gnd, gndA.

## NAD biosynthesis, aspartate => quinolinate => NAD (module M00115, complete in this genome)
1) L-Aspartate <=> Iminoaspartate. L-Aspartate + Oxygen <=> Iminoaspartate + Hydrogen peroxide (R00481, EC 1.4.3.16). Catalysed by L-aspartate oxidase: nadB (WCV66_11235).
2) Iminoaspartate <=> Quinolinate. Quinolinate + 2 H2O + Orthophosphate <=> Iminoaspartate + Glycerone phosphate (R04292, EC 2.5.1.72). Catalysed by quinolinate synthase: nadA (WCV66_11245).
3) Quinolinate <=> Nicotinate D-ribonucleotide. Nicotinate D-ribonucleotide + Diphosphate + CO2 <=> Quinolinate + 5-Phospho-alpha-D-ribose 1-diphosphate (R03348, EC 2.4.2.19). Catalysed by nicotinate-nucleotide pyrophosphorylase (carboxylating): nadC (WCV66_11240).
4) Nicotinate D-ribonucleotide <=> Deamino-NAD+. ATP + Nicotinate D-ribonucleotide <=> Diphosphate + Deamino-NAD+ (R03005, EC 2.7.7.18). Catalysed by nicotinate-nucleotide adenylyltransferase: WCV66_11570, nadD (WCV66_18685).
5) Deamino-NAD+ <=> NAD+. ATP + Deamino-NAD+ + Ammonia <=> AMP + Diphosphate + NAD+ (R00189, EC 6.3.1.5). Catalysed by NAD+ synthase: nadE (WCV66_18690).

## Pantothenate biosynthesis, valine/L-aspartate => pantothenate (module M00119, complete in this genome)
1) L-Valine <=> 3-Methyl-2-oxobutanoic acid. Reaction R01214 (WCV66_14660), as in step 5 of module M00019.
2) 3-Methyl-2-oxobutanoic acid <=> 2-Dehydropantoate. 5,10-Methylenetetrahydrofolate + 3-Methyl-2-oxobutanoic acid + H2O <=> Tetrahydrofolate + 2-Dehydropantoate (R01226, EC 2.1.2.11). Catalysed by 3-methyl-2-oxobutanoate hydroxymethyltransferase: panB (WCV66_13540).
3) 2-Dehydropantoate <=> (R)-Pantoate. (R)-Pantoate + NADP+ <=> 2-Dehydropantoate + NADPH + H+ (R02472, EC 1.1.1.169). Catalysed by 2-dehydropantoate 2-reductase: WCV66_20365.
4) New starting compound: L-Aspartate <=> beta-Alanine. L-Aspartate <=> beta-Alanine + CO2 (R00489, EC 4.1.1.11). Catalysed by aspartate 1-decarboxylase: panD (WCV66_13550).
5) (R)-Pantoate + beta-Alanine <=> Pantothenate. ATP + (R)-Pantoate + beta-Alanine <=> AMP + Diphosphate + Pantothenate (R02473, EC 6.3.2.1). Catalysed by pantoate--beta-alanine ligase: panC (WCV66_13545).

## Coenzyme A biosynthesis, pantothenate => CoA (module M00120, complete in this genome)
1) Pantothenate <=> D-4'-Phosphopantothenate. ATP + Pantothenate <=> ADP + D-4'-Phosphopantothenate (R03018, EC 2.7.1.33). Catalysed by type III pantothenate kinase: WCV66_03090.
2) D-4'-Phosphopantothenate <=> (R)-4'-Phosphopantothenoyl-L-cysteine. CTP + D-4'-Phosphopantothenate + L-Cysteine <=> CMP + Diphosphate + (R)-4'-Phosphopantothenoyl-L-cysteine (R04231, EC 6.3.2.5). Catalysed by phosphopantothenoylcysteine decarboxylase / phosphopantothenate---cysteine ligase: coaBC (WCV66_20065).
3) (R)-4'-Phosphopantothenoyl-L-cysteine <=> Pantetheine 4'-phosphate. (R)-4'-Phosphopantothenoyl-L-cysteine <=> Pantetheine 4'-phosphate + CO2 (R03269, EC 4.1.1.36). Catalysed by phosphopantothenoylcysteine decarboxylase / phosphopantothenate---cysteine ligase: coaBC.
4) Pantetheine 4'-phosphate <=> Dephospho-CoA. ATP + Pantetheine 4'-phosphate <=> Diphosphate + Dephospho-CoA (R03035, EC 2.7.7.3). Catalysed by pantetheine-phosphate adenylyltransferase: coaD (WCV66_20415).
5) Dephospho-CoA <=> CoA. ATP + Dephospho-CoA <=> ADP + CoA (R00130, EC 2.7.1.24). Catalysed by dephospho-CoA kinase: coaE (WCV66_10760).

## Galacturonate degradation, bacteria, galacturonate => pyruvate + glyceraldehyde-3P (module M00631, complete in this genome)
1) D-Galacturonate <=> D-Tagaturonate (R01983, EC 5.3.1.12). Catalysed by glucuronate isomerase: uxaC (WCV66_18710).
2) D-Tagaturonate <=> D-Altronate. D-Altronate + NAD+ <=> D-Tagaturonate + NADH + H+ (R02555, EC 1.1.1.58). Catalysed by tagaturonate reductase: WCV66_18700.
3) D-Altronate <=> 2-Dehydro-3-deoxy-D-gluconate. D-Altronate <=> 2-Dehydro-3-deoxy-D-gluconate + H2O (R01540, EC 4.2.1.7). Catalysed by altronate hydrolase: WCV66_18695; altronate dehydratase small subunit: WCV66_16945, WCV66_23330; altronate dehydratase large subunit: WCV66_16950, WCV66_23325.
4) 2-Dehydro-3-deoxy-D-gluconate <=> 2-Dehydro-3-deoxy-6-phospho-D-gluconate. ATP + 2-Dehydro-3-deoxy-D-gluconate <=> ADP + 2-Dehydro-3-deoxy-6-phospho-D-gluconate (R01541, EC 2.7.1.45). Catalysed by 2-dehydro-3-deoxygluconokinase: WCV66_06335, WCV66_06590, WCV66_22705, WCV66_23420.
5) 2-Dehydro-3-deoxy-6-phospho-D-gluconate <=> Pyruvate + D-Glyceraldehyde 3-phosphate. 2-Dehydro-3-deoxy-6-phospho-D-gluconate <=> D-Glyceraldehyde 3-phosphate + Pyruvate (R05605, EC 4.1.2.14). Catalysed by 2-dehydro-3-deoxyphosphogluconate aldolase / (4S)-4-hydroxy-2-oxoglutarate aldolase: WCV66_06340, WCV66_22165, WCV66_23415.

## Polyamine biosynthesis, arginine => agmatine => putrescine => spermidine (module M00133, complete in this genome)
1) L-Arginine <=> Agmatine. L-Arginine <=> Agmatine + CO2 (R00566, EC 4.1.1.19). Catalysed by arginine decarboxylase: WCV66_20615.
2) Agmatine <=> Putrescine. Agmatine + H2O <=> Putrescine + Urea (R01157, EC 3.5.3.11). Catalysed by agmatinase: speB (WCV66_04555).
3) New starting compound: S-Adenosyl-L-methionine <=> S-Adenosylmethioninamine. Reaction R00178 (speD), as in step 2 of module M00034.
4) S-Adenosylmethioninamine + Putrescine <=> Spermidine. Reaction R01920 (speE, WCV66_05685), as in step 3 of module M00034.

## CMP-KDO biosynthesis, ribulose-5P => CMP-KDO (module M00063, complete in this genome)
1) D-Ribulose 5-phosphate <=> D-Arabinose 5-phosphate. D-Arabinose 5-phosphate <=> D-Ribulose 5-phosphate (R01530, EC 5.3.1.13). Catalysed by arabinose-5-phosphate isomerase: WCV66_05865, WCV66_05925.
2) D-Arabinose 5-phosphate <=> 3-Deoxy-D-manno-octulosonate 8-phosphate. 3-Deoxy-D-manno-octulosonate 8-phosphate + Orthophosphate <=> Phosphoenolpyruvate + D-Arabinose 5-phosphate + H2O (R03254, EC 2.5.1.55). Catalysed by 2-dehydro-3-deoxyphosphooctonate aldolase (KDO 8-P synthase): kdsA (WCV66_05860).
3) 3-Deoxy-D-manno-octulosonate 8-phosphate <=> 3-Deoxy-D-manno-octulosonate. 3-Deoxy-D-manno-octulosonate 8-phosphate + H2O <=> 3-Deoxy-D-manno-octulosonate + Orthophosphate (R03350, EC 3.1.3.45). Catalysed by 3-deoxy-D-manno-octulosonate 8-phosphate phosphatase (KDO 8-P phosphatase): WCV66_05870.
4) 3-Deoxy-D-manno-octulosonate <=> CMP-3-deoxy-D-manno-octulosonate. CTP + 3-Deoxy-D-manno-octulosonate <=> Diphosphate + CMP-3-deoxy-D-manno-octulosonate (R03351, EC 2.7.7.38). Catalysed by 3-deoxy-manno-octulosonate cytidylyltransferase (CMP-KDO synthetase): kdsB (WCV66_05935).

## C1-unit interconversion, prokaryotes (module M00140, complete in this genome)
1) Tetrahydrofolate <=> 5,10-Methylenetetrahydrofolate. 5,10-Methylenetetrahydrofolate + Glycine + H2O <=> Tetrahydrofolate + L-Serine (R00945, EC 2.1.2.1). Catalysed by glycine hydroxymethyltransferase: glyA (WCV66_04805).
2) 5,10-Methylenetetrahydrofolate <=> 5,10-Methenyltetrahydrofolate. 5,10-Methylenetetrahydrofolate + NADP+ <=> 5,10-Methenyltetrahydrofolate + NADPH (R01220, EC 1.5.1.5). Catalysed by methylenetetrahydrofolate dehydrogenase (NADP+) / methenyltetrahydrofolate cyclohydrolase: folD (WCV66_12530).
3) 5,10-Methenyltetrahydrofolate <=> 10-Formyltetrahydrofolate. 5,10-Methenyltetrahydrofolate + H2O <=> 10-Formyltetrahydrofolate + H+ (R01655, EC 3.5.4.9). Catalysed by methylenetetrahydrofolate dehydrogenase (NADP+) / methenyltetrahydrofolate cyclohydrolase: folD.
4) 10-Formyltetrahydrofolate <=> Tetrahydrofolate. Tetrahydrofolate + Formate + ATP <=> ADP + Orthophosphate + 10-Formyltetrahydrofolate (R00943, EC 6.3.4.3). Catalysed by formate--tetrahydrofolate ligase: WCV66_13895.

## Formaldehyde assimilation, ribulose monophosphate pathway (module M00345, complete in this genome)
1) D-Ribulose 5-phosphate + Formaldehyde <=> D-arabino-Hex-3-ulose 6-phosphate (R05338, EC 4.1.2.43). Catalysed by 3-hexulose-6-phosphate synthase: hxlA (WCV66_08570), hxlA (WCV66_22650).
2) D-arabino-Hex-3-ulose 6-phosphate <=> D-Fructose 6-phosphate (R05339, EC 5.3.1.27). Catalysed by 6-phospho-3-hexuloisomerase: hxlB (WCV66_08555), hxlB (WCV66_08565), hxlB (WCV66_22645).
3) D-Fructose 6-phosphate <=> D-Fructose 1,6-bisphosphate. Reaction R00756 (WCV66_07445, pfkA), as in step 3 of module M00001.
4) D-Fructose 1,6-bisphosphate <=> D-Glyceraldehyde 3-phosphate. Reaction R01068 (WCV66_04660, WCV66_06940, WCV66_14355, WCV66_26125), as in step 4 of module M00001.

## Histidine degradation, histidine => N-formiminoglutamate => glutamate (module M00045, complete in this genome)
1) L-Histidine <=> Urocanate. L-Histidine <=> Urocanate + Ammonia (R01168, EC 4.3.1.3). Catalysed by histidine ammonia-lyase: hutH (WCV66_22865).
2) Urocanate <=> 4-Imidazolone-5-propanoate. 4-Imidazolone-5-propanoate <=> Urocanate + H2O (R02914, EC 4.2.1.49). Catalysed by urocanate hydratase: hutU (WCV66_22855).
3) 4-Imidazolone-5-propanoate <=> N-Formimino-L-glutamate. 4-Imidazolone-5-propanoate + H2O <=> N-Formimino-L-glutamate (R02288, EC 3.5.2.7). Catalysed by imidazolonepropionase: hutI (WCV66_22850).
4) N-Formimino-L-glutamate <=> N-Formyl-L-glutamate. Reaction R02286. No gene is listed for this step.
5) N-Formyl-L-glutamate <=> L-Glutamate. Reaction R00525. No gene is listed for this step.
Alternative to steps 4-5: N-Formimino-L-glutamate <=> L-Glutamate. N-Formimino-L-glutamate + H2O <=> L-Glutamate + Formamide (R02285, EC 3.5.3.8). Catalysed by formiminoglutamase: WCV66_22845.

## Assimilatory sulfate reduction, sulfate => H2S (module M00176, complete in this genome)
1) Sulfate <=> Adenylyl sulfate. ATP + Sulfate <=> Diphosphate + Adenylyl sulfate (R00529, EC 2.7.7.4). Catalysed by sulfate adenylyltransferase: sat (WCV66_20125), sat (WCV66_25495).
2) Adenylyl sulfate <=> 3'-Phosphoadenylyl sulfate. ATP + Adenylyl sulfate <=> ADP + 3'-Phosphoadenylyl sulfate (R00509, EC 2.7.1.25). Catalysed by adenylylsulfate kinase: cysC (WCV66_20120), cysC (WCV66_25500).
3) 3'-Phosphoadenylyl sulfate <=> Sulfite. Thioredoxin + 3'-Phosphoadenylyl sulfate <=> Thioredoxin disulfide + Sulfite + Adenosine 3',5'-bisphosphate (R02021, EC 1.8.4.8). Catalysed by phosphoadenosine phosphosulfate reductase: WCV66_20135.
4) Sulfite <=> Hydrogen sulfide. Hydrogen sulfide + 3 NADP+ + 3 H2O <=> Sulfite + 3 NADPH + 3 H+ (R00858, EC 1.8.1.2). Catalysed by sulfite reductase (NADPH) flavoprotein alpha-component: WCV66_22510; sulfite reductase (NADPH) hemoprotein beta-component: cysI (WCV66_22505).

## Glycine cleavage system (module M00621, complete in this genome)
1) Glycine + Lipoylprotein <=> [Protein]-S8-aminomethyldihydrolipoyllysine + CO2 (R03425, EC 1.4.4.2). Catalysed by glycine cleavage system P protein (glycine dehydrogenase) subunit 1: gcvPA (WCV66_12355); glycine cleavage system P protein (glycine dehydrogenase) subunit 2: gcvPB (WCV66_12360).
2) [Protein]-S8-aminomethyldihydrolipoyllysine + Tetrahydrofolate <=> Dihydrolipoylprotein + 5,10-Methylenetetrahydrofolate + Ammonia (R04125, EC 2.1.2.10). Catalysed by glycine cleavage system T protein (aminomethyltransferase): gcvT (WCV66_12350).
3) Dihydrolipoylprotein <=> Lipoylprotein. Dihydrolipoylprotein + NAD+ <=> Lipoylprotein + NADH + H+ (R03815, EC 1.8.1.4). Catalysed by dihydrolipoyl dehydrogenase: lpdA.
4) From the substrate of step 2: Glycine + Tetrahydrofolate <=> Ammonia + 5,10-Methylenetetrahydrofolate. Glycine + Tetrahydrofolate + NAD+ <=> 5,10-Methylenetetrahydrofolate + Ammonia + CO2 + NADH + H+ (R01221, EC 1.4.1.27). Catalysed by glycine cleavage system P protein (glycine dehydrogenase) subunit 1: gcvPA; glycine cleavage system P protein (glycine dehydrogenase) subunit 2: gcvPB; dihydrolipoyl dehydrogenase: lpdA; glycine cleavage system T protein (aminomethyltransferase): gcvT; glycine cleavage system H protein: gcvH (WCV66_07715).

## Galactose degradation, Leloir pathway, galactose => alpha-D-glucose-1P (module M00632, complete in this genome)
1) D-Galactose <=> alpha-D-Galactose (R10619, EC 5.1.3.3). Catalysed by aldose 1-epimerase: WCV66_14390.
2) alpha-D-Galactose <=> alpha-D-Galactose 1-phosphate. ATP + alpha-D-Galactose <=> ADP + alpha-D-Galactose 1-phosphate (R01092, EC 2.7.1.6). Catalysed by galactokinase: WCV66_04300.
3) alpha-D-Galactose 1-phosphate + UDP-glucose <=> UDP-alpha-D-galactose + D-Glucose 1-phosphate. UDP-glucose + alpha-D-Galactose 1-phosphate <=> D-Glucose 1-phosphate + UDP-alpha-D-galactose (R00955, EC 2.7.7.12). Catalysed by UDPglucose--hexose-1-phosphate uridylyltransferase: galT (WCV66_04310).
4) UDP-alpha-D-galactose <=> UDP-glucose. UDP-glucose <=> UDP-alpha-D-galactose (R00291, EC 5.1.3.2). Catalysed by UDP-glucose 4-epimerase: galE (WCV66_04305), WCV66_05955, galE (WCV66_12255), WCV66_25540.

## Leucine biosynthesis, 2-oxoisovalerate => 2-oxoisocaproate (module M00432, complete in this genome)
1) 3-Methyl-2-oxobutanoic acid + Acetyl-CoA <=> alpha-Isopropylmalate. alpha-Isopropylmalate + CoA <=> Acetyl-CoA + 3-Methyl-2-oxobutanoic acid + H2O (R01213, EC 2.3.3.13). Catalysed by 2-isopropylmalate synthase: WCV66_14830.
2) alpha-Isopropylmalate => (2R,3S)-3-Isopropylmalate. alpha-Isopropylmalate <=> 2-Isopropylmaleate + H2O (R03968, EC 4.2.1.33). Catalysed by 3-isopropylmalate/(R)-2-methylmalate dehydratase large subunit: leuC (WCV66_11020); 3-isopropylmalate/(R)-2-methylmalate dehydratase small subunit: leuD (WCV66_11025). Then: (2R,3S)-3-Isopropylmalate <=> 2-Isopropylmaleate + H2O (R04001, EC 4.2.1.33). Catalysed by 3-isopropylmalate/(R)-2-methylmalate dehydratase large subunit: leuC; 3-isopropylmalate/(R)-2-methylmalate dehydratase small subunit: leuD.
3) (2R,3S)-3-Isopropylmalate <=> 4-Methyl-2-oxopentanoate. (2R,3S)-3-Isopropylmalate + NAD+ <=> (2S)-2-Isopropyl-3-oxosuccinate + NADH + H+ (R04426, EC 1.1.1.85). Catalysed by 3-isopropylmalate dehydrogenase: leuB (WCV66_11015). Then: 4-Methyl-2-oxopentanoate + CO2 <=> (2S)-2-Isopropyl-3-oxosuccinate (R01652). Non-enzymatic.

## Fatty acid biosynthesis, initiation (module M00082, complete in this genome)
1) Acetyl-CoA <=> Malonyl-CoA. ATP + Acetyl-CoA + HCO3- <=> ADP + Orthophosphate + Malonyl-CoA (R00742, EC 6.4.1.2). Catalysed by acetyl-CoA carboxylase, biotin carboxylase subunit: accC (WCV66_12515), WCV66_15400; acetyl-CoA carboxylase carboxyl transferase subunit alpha: accA (WCV66_10675); acetyl-CoA carboxylase carboxyl transferase subunit beta: accD (WCV66_10670); acetyl-CoA carboxylase biotin carboxyl carrier protein: accB (WCV66_12510), WCV66_15370.
2) Malonyl-CoA <=> Malonyl-[acyl-carrier protein]. Malonyl-CoA + Acyl-carrier protein <=> CoA + Malonyl-[acyl-carrier protein] (R01626, EC 2.3.1.39). Catalysed by [acyl-carrier-protein] S-malonyltransferase: fabD (WCV66_19975).
3) From the substrate of step 1: Acetyl-CoA <=> Acetyl-[acyl-carrier protein]. Reaction R01624. No gene is listed for this step.
4) Acetyl-[acyl-carrier protein] + Malonyl-[acyl-carrier protein] <=> Acetoacetyl-[acp]. Reaction R04355 (fabF), as in step 1 of module M00083.
Alternative to steps 3-4: Acetyl-CoA + Malonyl-[acyl-carrier protein] <=> Acetoacetyl-[acp]. Acetyl-CoA + Malonyl-[acyl-carrier protein] <=> Acetoacetyl-[acp] + CoA + CO2 (R10707, EC 2.3.1.180). Catalysed by 3-oxoacyl-[acyl-carrier-protein] synthase III: WCV66_12685, WCV66_19080, WCV66_25875.

## Glycogen biosynthesis, glucose-1P => glycogen/starch (module M00854, complete in this genome)
1) D-Glucose 1-phosphate <=> UDP-glucose. UTP + D-Glucose 1-phosphate <=> Diphosphate + UDP-glucose (R00289, EC 2.7.7.9). Catalysed by UTP--glucose-1-phosphate uridylyltransferase: galU (WCV66_05185), galU (WCV66_05900), galU (WCV66_12140).
2) UDP-glucose <=> Amylose. Reaction R00292. No gene is listed for this step.
3) From the substrate of step 1: D-Glucose 1-phosphate <=> ADP-glucose. ATP + D-Glucose 1-phosphate <=> Diphosphate + ADP-glucose (R00948, EC 2.7.7.27). Catalysed by glucose-1-phosphate adenylyltransferase: WCV66_08915, WCV66_09905, WCV66_09910.
4) ADP-glucose <=> Amylose. ADP-glucose + Amylose <=> ADP + Amylose (R02421, EC 2.4.1.21). Catalysed by starch synthase: glgA (WCV66_09915).
5) Amylose <=> Starch (R02110, EC 2.4.1.18). Catalysed by 1,4-alpha-glucan branching enzyme: glgB (WCV66_09900).

## Proline metabolism (module M00972, complete in this genome)
1) L-Ornithine <=> L-Glutamate 5-semialdehyde. L-Ornithine + 2-Oxoglutarate <=> L-Glutamate 5-semialdehyde + L-Glutamate (R00667, EC 2.6.1.13). Catalysed by ornithine--oxo-acid transaminase: WCV66_22120.
2) L-Glutamate 5-semialdehyde <=> (S)-1-Pyrroline-5-carboxylate. L-Glutamate 5-semialdehyde <=> (S)-1-Pyrroline-5-carboxylate + H2O (R03314). Non-enzymatic.
3) (S)-1-Pyrroline-5-carboxylate <=> L-Proline. L-Proline + NAD+ <=> (S)-1-Pyrroline-5-carboxylate + NADH + H+ (R01248, EC 1.5.1.2). Catalysed by pyrroline-5-carboxylate reductase: proC (WCV66_12875), proC (WCV66_14300), proC (WCV66_21855). Alternatively: L-Proline + NADP+ <=> (S)-1-Pyrroline-5-carboxylate + NADPH + H+ (R01251, EC 1.5.1.2). Catalysed by pyrroline-5-carboxylate reductase: proC.
4) L-Proline <=> (S)-1-Pyrroline-5-carboxylate. L-Proline + Quinone <=> (S)-1-Pyrroline-5-carboxylate + Hydroquinone (R01253, EC 1.5.5.2). Catalysed by proline dehydrogenase: WCV66_07685, WCV66_23215.

## Thiamine salvage pathway, HMP/HET => TMP (module M00899, complete in this genome)
1) 5-(2-Hydroxyethyl)-4-methylthiazole <=> 4-Methyl-5-(2-phosphooxyethyl)thiazole. ATP + 5-(2-Hydroxyethyl)-4-methylthiazole <=> ADP + 4-Methyl-5-(2-phosphooxyethyl)thiazole (R04448, EC 2.7.1.50). Catalysed by hydroxyethylthiazole kinase: thiM (WCV66_22830).
2) New starting compound: 4-Amino-5-hydroxymethyl-2-methylpyrimidine <=> 4-Amino-2-methyl-5-(phosphooxymethyl)pyrimidine. ATP + 4-Amino-5-hydroxymethyl-2-methylpyrimidine <=> ADP + 4-Amino-2-methyl-5-(phosphooxymethyl)pyrimidine (R03471, EC 2.7.1.49). Catalysed by hydroxymethylpyrimidine/phosphomethylpyrimidine kinase: thiD.
3) 4-Amino-2-methyl-5-(phosphooxymethyl)pyrimidine <=> 4-Amino-5-hydroxymethyl-2-methylpyrimidine diphosphate. Reaction R04509 (thiD), as in step 7 of module M00895.
4) 4-Amino-5-hydroxymethyl-2-methylpyrimidine diphosphate + 4-Methyl-5-(2-phosphooxyethyl)thiazole <=> Thiamin monophosphate. 4-Amino-5-hydroxymethyl-2-methylpyrimidine diphosphate + 4-Methyl-5-(2-phosphooxyethyl)thiazole <=> Diphosphate + Thiamin monophosphate (R03223, EC 2.5.1.3). Catalysed by thiamine-phosphate pyrophosphorylase: thiE.

## Serine biosynthesis, glycerate-3P => serine (module M00020, complete in this genome)
1) 3-Phospho-D-glycerate <=> 3-Phosphonooxypyruvate. 3-Phospho-D-glycerate + NAD+ <=> 3-Phosphonooxypyruvate + NADH + H+ (R01513, EC 1.1.1.95). Catalysed by D-3-phosphoglycerate dehydrogenase / 2-oxoglutarate reductase: serA (WCV66_13195), WCV66_15820, WCV66_15920, WCV66_18255.
2) 3-Phosphonooxypyruvate <=> O-Phospho-L-serine. O-Phospho-L-serine + 2-Oxoglutarate <=> 3-Phosphonooxypyruvate + L-Glutamate (R04173, EC 2.6.1.52). Catalysed by phosphoserine aminotransferase: serC (WCV66_26535).
3) O-Phospho-L-serine <=> L-Serine. O-Phospho-L-serine + H2O <=> L-Serine + Orthophosphate (R00582, EC 3.1.3.3). Catalysed by phosphoserine phosphatase: WCV66_14805.

## C10-C20 isoprenoid biosynthesis, bacteria (module M00364, complete in this genome)
1) Dimethylallyl diphosphate + Isopentenyl diphosphate <=> Geranyl diphosphate. Dimethylallyl diphosphate + Isopentenyl diphosphate <=> Diphosphate + Geranyl diphosphate (R01658, EC 2.5.1.1). Catalysed by geranylgeranyl diphosphate synthase, type II: WCV66_12545.
2) Geranyl diphosphate + Isopentenyl diphosphate <=> trans,trans-Farnesyl diphosphate. Geranyl diphosphate + Isopentenyl diphosphate <=> Diphosphate + trans,trans-Farnesyl diphosphate (R02003, EC 2.5.1.10). Catalysed by geranylgeranyl diphosphate synthase, type II: WCV66_12545.
3) trans,trans-Farnesyl diphosphate + Isopentenyl diphosphate <=> Geranylgeranyl diphosphate. trans,trans-Farnesyl diphosphate + Isopentenyl diphosphate <=> Diphosphate + Geranylgeranyl diphosphate (R02061, EC 2.5.1.29). Catalysed by geranylgeranyl diphosphate synthase, type II: WCV66_12545.

## Proline biosynthesis, glutamate => proline (module M00015, complete in this genome)
1) L-Glutamate <=> L-Glutamyl 5-phosphate. ATP + L-Glutamate <=> ADP + L-Glutamyl 5-phosphate (R00239, EC 2.7.2.11). Catalysed by glutamate 5-kinase: proB (WCV66_21850), proB (WCV66_23555).
2) L-Glutamyl 5-phosphate <=> L-Glutamate 5-semialdehyde. L-Glutamate 5-semialdehyde + Orthophosphate + NADP+ <=> L-Glutamyl 5-phosphate + NADPH + H+ (R03313, EC 1.2.1.41). Catalysed by glutamate-5-semialdehyde dehydrogenase: WCV66_21845, WCV66_23550.
3) L-Glutamate 5-semialdehyde <=> (S)-1-Pyrroline-5-carboxylate. L-Glutamate 5-semialdehyde <=> (S)-1-Pyrroline-5-carboxylate + H2O (R03314). Non-enzymatic.
4) (S)-1-Pyrroline-5-carboxylate <=> L-Proline. Reaction R01251 (proC), as in step 3 of module M00972.

## Assimilatory nitrate reduction, nitrate => ammonia (module M00531, complete in this genome)
1) Nitrate <=> Nitrite. Nitrite + Acceptor + H2O <=> Nitrate + Reduced acceptor (R00798, EC 1.7.99.-). Catalysed by assimilatory nitrate reductase catalytic subunit: WCV66_04165, fdhF (WCV66_14900).
2) Nitrite <=> Ammonia. Ammonia + 3 NAD+ + 2 H2O <=> Nitrite + 3 NADH + 3 H+ (R00787, EC 1.7.1.4). Catalysed by nitrite reductase [NAD(P)H] small subunit: nirD (WCV66_04175); nitrite reductase [NAD(P)H] large subunit: nirB (WCV66_04160), nirB (WCV66_04170). Alternatively: Ammonia + 3 NADP+ + 2 H2O <=> Nitrite + 3 NADPH + 3 H+ (R00789, EC 1.7.1.4). Catalysed by nitrite reductase [NAD(P)H] small subunit: nirD; nitrite reductase [NAD(P)H] large subunit: nirB.

## Pyruvate oxidation, pyruvate => acetyl-CoA (module M00307, complete in this genome)
1) Pyruvate + Thiamin diphosphate => 2-(alpha-Hydroxyethyl)thiamine diphosphate. Pyruvate + Thiamin diphosphate <=> 2-(alpha-Hydroxyethyl)thiamine diphosphate + CO2 (R00014, EC 1.2.4.1, 2.2.1.6). Catalysed by pyruvate dehydrogenase E1 component subunit alpha: pdhA (WCV66_20660); pyruvate dehydrogenase E1 component subunit beta: WCV66_20655; acetolactate synthase I/II/III large subunit: WCV66_07075, ilvB, WCV66_21735; acetolactate synthase I/III small subunit: ilvN.
2) 2-(alpha-Hydroxyethyl)thiamine diphosphate + Enzyme N6-(lipoyl)lysine <=> [Dihydrolipoyllysine-residue acetyltransferase] S-acetyldihydrolipoyllysine + Thiamin diphosphate (R03270, EC 1.2.4.1). Catalysed by pyruvate dehydrogenase E1 component subunit alpha: pdhA; pyruvate dehydrogenase E1 component subunit beta: WCV66_20655.
3) [Dihydrolipoyllysine-residue acetyltransferase] S-acetyldihydrolipoyllysine => Acetyl-CoA + Enzyme N6-(dihydrolipoyl)lysine. Acetyl-CoA + Enzyme N6-(dihydrolipoyl)lysine <=> CoA + [Dihydrolipoyllysine-residue acetyltransferase] S-acetyldihydrolipoyllysine (R02569, EC 2.3.1.12). Catalysed by pyruvate dehydrogenase E2 component (dihydrolipoyllysine-residue acetyltransferase): WCV66_20650.
Alternative to steps 1-3: Pyruvate <=> Acetyl-CoA. Pyruvate + CoA + NAD+ <=> Acetyl-CoA + CO2 + NADH + H+ (R00209, EC 1.2.1.104). Catalysed by pyruvate dehydrogenase E1 component subunit alpha: pdhA; pyruvate dehydrogenase E1 component subunit beta: WCV66_20655; dihydrolipoyl dehydrogenase: lpdA; pyruvate dehydrogenase E2 component (dihydrolipoyllysine-residue acetyltransferase): WCV66_20650. Alternatively: 2 Reduced ferredoxin + Acetyl-CoA + CO2 + 2 H+ <=> 2 Oxidized ferredoxin + Pyruvate + CoA (R01196, EC 1.2.7.11). Catalysed by 2-oxoglutarate/2-oxoacid ferredoxin oxidoreductase subunit alpha: WCV66_19415; 2-oxoglutarate/2-oxoacid ferredoxin oxidoreductase subunit beta: WCV66_19410.
4) Enzyme N6-(dihydrolipoyl)lysine <=> Enzyme N6-(lipoyl)lysine. Reaction R07618 (lpdA), as in step 6 of module M00009.

## Arginine biosynthesis, ornithine => arginine (module M00844, complete in this genome)
1) Carbamoyl phosphate + L-Ornithine <=> L-Citrulline. Carbamoyl phosphate + L-Ornithine <=> Orthophosphate + L-Citrulline (R01398, EC 2.1.3.3). Catalysed by ornithine carbamoyltransferase: argF (WCV66_25915).
2) L-Citrulline + L-Aspartate <=> N-(L-Arginino)succinate. ATP + L-Citrulline + L-Aspartate <=> AMP + Diphosphate + N-(L-Arginino)succinate (R01954, EC 6.3.4.5). Catalysed by argininosuccinate synthase: WCV66_10590.
3) N-(L-Arginino)succinate <=> L-Arginine + Fumarate. N-(L-Arginino)succinate <=> Fumarate + L-Arginine (R01086, EC 4.3.2.1). Catalysed by argininosuccinate lyase: argH (WCV66_10595), argH (WCV66_17990).

## Lipoic acid biosynthesis, animals and bacteria, octanoyl-ACP => dihydrolipoyl-H => dihydrolipoyl-E2 (module M00883, complete in this genome)
1) Octanoyl-[acp] <=> [Glycine cleavage system H]-N6-octanoyl-L-lysine. Octanoyl-[acp] + Glycine cleavage system H <=> [Glycine cleavage system H]-N6-octanoyl-L-lysine + Acyl-carrier protein (R12428, EC 2.3.1.181). Catalysed by lipoyl(octanoyl) transferase: WCV66_12380.
2) [Glycine cleavage system H]-N6-octanoyl-L-lysine <=> Dihydrolipoylprotein. [Glycine cleavage system H]-N6-octanoyl-L-lysine + [Fe-S] cluster scaffold protein carrying a [4Fe-4S]2+ cluster + 2 S-Adenosyl-L-methionine + 2 Reduced [2Fe-2S] ferredoxin + 8 H+ <=> Dihydrolipoylprotein + [Fe-S] cluster scaffold protein + 2 Hydrogen sulfide + 4 Fe2+ + 2 L-Methionine + 2 5'-Deoxyadenosine + 2 Oxidized [2Fe-2S] ferredoxin (R12424, EC 2.8.1.8). Catalysed by lipoyl synthase: lipA (WCV66_07845).
3) Dihydrolipoylprotein <=> Enzyme N6-(dihydrolipoyl)lysine. Dihydrolipoylprotein + Lipoyl-carrier protein E2 <=> Glycine cleavage system H + Enzyme N6-(dihydrolipoyl)lysine (R12432, EC 2.3.1.204). Catalysed by lipoyl-[GcvH]:protein N-lipoyltransferase: WCV66_04395.

## Cysteine biosynthesis, serine => cysteine (module M00021, complete in this genome)
1) L-Serine <=> O-Acetyl-L-serine. L-Serine + Acetyl-CoA <=> O-Acetyl-L-serine + CoA (R00586, EC 2.3.1.30). Catalysed by serine O-acetyltransferase: cysE (WCV66_02895).
2) O-Acetyl-L-serine + Hydrogen sulfide <=> L-Cysteine. O-Acetyl-L-serine + Hydrogen sulfide <=> L-Cysteine + Acetate (R00897, EC 2.5.1.47). Catalysed by cysteine synthase: cysK (WCV66_03075).

## Phosphate acetyltransferase-acetate kinase pathway, acetyl-CoA => acetate (module M00579, complete in this genome)
1) Acetyl-CoA <=> Acetyl phosphate. Acetyl-CoA + Orthophosphate <=> CoA + Acetyl phosphate (R00230, EC 2.3.1.8). Catalysed by phosphate acetyltransferase: pta (WCV66_04365).
2) Acetyl phosphate <=> Acetate. ATP + Acetate <=> ADP + Acetyl phosphate (R00315, EC 2.7.2.1). Catalysed by acetate kinase: WCV66_10565.

## beta-Oxidation (module M00087, partly present)
1) Palmitoyl-CoA <=> trans-Hexadec-2-enoyl-CoA. Reaction R01279. No gene is listed for this step.
2) trans-Hexadec-2-enoyl-CoA <=> (S)-3-Hydroxyhexadecanoyl-CoA. (S)-3-Hydroxyhexadecanoyl-CoA <=> trans-Hexadec-2-enoyl-CoA + H2O (R04738, EC 4.2.1.17). Catalysed by enoyl-CoA hydratase: WCV66_10905.
3) (S)-3-Hydroxyhexadecanoyl-CoA <=> 3-Oxopalmitoyl-CoA. (S)-3-Hydroxyhexadecanoyl-CoA + NAD+ <=> 3-Oxopalmitoyl-CoA + NADH + H+ (R04737, EC 1.1.1.35). Catalysed by 3-hydroxyacyl-CoA dehydrogenase: WCV66_07695.
4) 3-Oxopalmitoyl-CoA <=> Tetradecanoyl-CoA + Acetyl-CoA. Tetradecanoyl-CoA + Acetyl-CoA <=> CoA + 3-Oxopalmitoyl-CoA (R03991, EC 2.3.1.16). Catalysed by acetyl-CoA acyltransferase: WCV66_07700.
5) Tetradecanoyl-CoA <=> trans-Tetradec-2-enoyl-CoA. Reaction R03990. No gene is listed for this step.
